Path2Models BMID000000141385: Flavonoid biosynthesis
Organism: Campylobacter fetus subsp. fetus (strain 82-40)
1 reaction and 1 gene.
The model assigns no subsystems; reactions are grouped by the KEGG pathway of their KEGG reaction, so a group may be only a fragment of its pathway. Arrows are two-way because the pipeline did not curate directions.

reaction | equation | compartment | EC | gene rule | PMID
MNXR7659_i: S-Adenosyl-L-methionine:caffeoyl-CoA 3-O-methyltransferase | H(+) + S-adenosyl-L-homocysteine + feruloyl-CoA ⇌ S-adenosyl-L-methionine + caffeoyl-CoA | intracellular | 2.1.1.104 | CFF8240_1591 | -